Lachnobacterium_bovis_NK4B19_[LacbovNK4B19_FD]-draft (thh32/MiMiC2): sulfolactate degradation III
Organism: Lachnobacterium bovis NK4B19
7 reactions and 1 gene.

1. L-Aspartate:2-oxoglutarate aminotransferase (rxn00260_c0), EC 2.6.1.1
   2-Oxoglutarate + L-Aspartate <-> L-Glutamate + Oxaloacetate  (cytosol)
   Genes: scaffold00013_30490_31647

2. L-Phenylalanine:2-oxoglutarate aminotransferase (rxn00493_c0), EC 2.6.1.1, 2.6.1.57, 2.6.1.27
   2-Oxoglutarate + L-Phenylalanine <-> L-Glutamate + Phenylpyruvate  (cytosol)
   Genes: scaffold00013_30490_31647

3. L-Tyrosine:2-oxoglutarate aminotransferase (rxn00527_c0), EC 2.6.1.1
   2-Oxoglutarate + L-Tyrosine <-> L-Glutamate + p-hydroxyphenylpyruvate  (cytosol)
   Genes: scaffold00013_30490_31647

4. L-Cysteine:2-oxoglutarate aminotransferase (rxn00647_c0), EC 2.6.1.1
   2-Oxoglutarate + L-Cysteine <-> L-Glutamate + Mercaptopyruvate  (cytosol)
   Genes: scaffold00013_30490_31647

5. L-Cysteate:2-oxoglutarate aminotransferase (rxn01757_c0), EC 2.6.1.1
   2-Oxoglutarate + L-Cysteate <-> L-Glutamate + 3-Sulfopyruvate  (cytosol)
   Genes: scaffold00013_30490_31647

6. 3-Sulfino-L-alanine:2-oxoglutarate aminotransferase (rxn01906_c0), EC 2.6.1.1
   2-Oxoglutarate + 3-Sulfinoalanine <-> L-Glutamate + 3-Sulfinopyruvate  (cytosol)
   Genes: scaffold00013_30490_31647

7. L-erythro-4-Hydroxyglutamate:2-oxoglutarate aminotransferase (rxn15507_c0), EC 2.6.1.1
   2-Oxoglutarate + (2S,4R)-2-amino-4-hydroxypentanedioate <-> L-Glutamate + (2R)-2-hydroxy-4-oxopentanedioate  (cytosol)
   Genes: scaffold00013_30490_31647